One subsystem of iSyn706 (extrevaro/CYANICA), a genome-scale metabolic model of an organism or community that the file does not name: 3 reactions.

reaction | equation | compartment | EC | gene rule | PMID
sn-Glycerol-3-phosphate:(acceptor) 2-oxidoreductase | Dihydroxyacetone phosphate + FADH2 → FAD + Glycerol 3-phosphate | cytoplasm | - | - | -
sn-Glycero-3-phosphocholine glycerophosphohydrolase | H2O + sn-Glycero-3-phosphocholine → Glycerol 3-phosphate + Choline | cytoplasm | - | - | -
sn-Glycero-3-phosphoethanolamine glycerophosphohydrolase | H2O + sn-Glycero-3-phosphoethanolamine → Glycerol 3-phosphate + Ethanolamine | cytoplasm | - | - | -

Subsystem: Glycerophospholipid metabolism